# Cardiolipin Biosynthesis CL(10:0/12:0/12:0/19:0) (SMP0176439, PW178131)

Organism: Homo sapiens
Category: Metabolite Pathway / Metabolic

## Reactions among these elements
1. Dihydroxyacetone phosphate + NADH => Glycerol 3-phosphate + NAD; catalyst: Glycerol-3-phosphate dehydrogenase [NAD(+)], cytoplasmic (GPD1)
2. Decanoyl-CoA + Glycerol 3-phosphate => Coenzyme A + LysoPA(10:0/0:0); catalyst: Glycerol-3-phosphate acyltransferase (GPAM), glycerol-3-phosphate acyltransferase
3. LysoPA(10:0/0:0) + Lauroyl-CoA => Coenzyme A + PA(10:0/12:0); catalyst: 1-Acyl-sn-glycerol-3-phosphate acyltransferase epsilon

## Proteins
Glycerol-3-phosphate dehydrogenase [NAD(+)], cytoplasmic (GPD1, P21695); 1-Acyl-sn-glycerol-3-phosphate acyltransferase epsilon (AGPAT5, Q9NUQ2); Phosphatidate cytidylyltransferase 2 (CDS2, O95674); CDP-diacylglycerol--glycerol-3-phosphate 3-phosphatidyltransferase, mitochondrial (PGS1, Q32NB8); Phosphatidylglycerophosphatase and protein-tyrosine phosphatase 1 (PTPMT1, Q8WUK0); Cardiolipin synthase (CRLS1, Q9UJA2); Glycerol-3-phosphate acyltransferase

## Genes in the diagram
GPAM

## Metabolites
CDP-DG(10:0/12:0); Coenzyme A; Cytidine monophosphate; Cytidine triphosphate; Decanoyl-CoA; Dihydroxyacetone phosphate; Glycerol 3-phosphate; Hydrogen Ion; Lauroyl-CoA; LysoPA(10:0/0:0); NAD; NADH; PA(10:0/12:0); PG(16:0/16:0); PGP(10:0/12:0); Phosphate; Pyrophosphate; Water

## Description
Cardiolipin (CL) is an important component of the inner mitochondrial membrane where it constitutes about 20% of the total lipid composition. It is essential for the optimal function of numerous enzymes that are involved in mitochondrial energy metabolism (Wikipedia). Cardiolipin biosynthesis occurs mainly in the mitochondria, but there also exists an alternative synthesis route for CDP-diacylglycerol that takes place in the endoplasmic reticulum. This second route may supplement this pathway. All membrane-localized enzymes are coloured dark green in the image. First, dihydroxyacetone phosphate (or glycerone phosphate) from glycolysis is used by the cytosolic enzyme glycerol-3-phosphate dehydrogenase [NAD(+)] to synthesize sn-glycerol 3-phosphate. Second, the mitochondrial outer membrane enzyme glycerol-3-phosphate acyltransferase esterifies an acyl-group to the sn-1 position of sn-glycerol 3-phosphate to form 1-acyl-sn-glycerol 3-phosphate (lysophosphatidic acid or LPA). Third, the enzyme 1-acyl-sn-glycerol-3-phosphate acyltransferase converts LPA into phosphatidic acid (PA or 1,2-diacyl-sn-glycerol 3-phosphate) by esterifying an acyl-group to the sn-2 position of the glycerol backbone. PA is then transferred to the inner mitochondrial membrane to continue cardiolipin synthesis. Fourth, magnesium-dependent phosphatidate cytidylyltransferase catalyzes the conversion of PA into CDP-diacylglycerol. Fifth, CDP-diacylglycerol--glycerol-3-phosphate 3-phosphatidyltransferase synthesizes phosphatidylglycerophosphate (PGP). Sixth, phosphatidylglycerophosphatase and protein-tyrosine phosphatase dephosphorylates PGP to form phosphatidylglycerol (PG). Last, cardiolipin synthase catalyzes the synthesis of cardiolipin by transferring a phosphatidyl group from a second CDP-diacylglycerol to PG. It requires a divalent metal cation cofactor.

## References
PMID 16678169, PMID 21173190, PMID 22409430, PMID 16460752, PMID 24549054, PMID 7772607, PMID 14702039, PMID 17974005